Biosynthesis of secondary metabolites - Nicotiana attenuata (coyote tobacco) (part 2 of 6)
KEGG pathway nau01110
Organism: Nicotiana attenuata (coyote tobacco) (Eukaryotes > Plants > Eudicots > Nightshade family)
Genes are placed on KEGG's reference pathway by orthology. The organism may not use every step.

Phylloquinone biosynthesis, chorismate (+ phytyl-PP) => phylloquinol (module M00932, complete in this genome):
2. Isochorismate <=> 2-Succinyl-5-enolpyruvyl-6-hydroxy-3-cyclohexene-1-carboxylate. Isochorismate + 2-Oxoglutarate <=> 2-Succinyl-5-enolpyruvyl-6-hydroxy-3-cyclohexene-1-carboxylate + CO2 (R08165, EC 2.2.1.9). Catalysed by isochorismate synthase / 2-succinyl-5-enolpyruvyl-6-hydroxy-3-cyclohexene-1-carboxylate synthase / 2-succinyl-6-hydroxy-2,4-cyclohexadiene-1-carboxylate synthase / o-succinylbenzoate synthase: 109214856.
3. 2-Succinyl-5-enolpyruvyl-6-hydroxy-3-cyclohexene-1-carboxylate <=> (1R,6R)-6-Hydroxy-2-succinylcyclohexa-2,4-diene-1-carboxylate. 2-Succinyl-5-enolpyruvyl-6-hydroxy-3-cyclohexene-1-carboxylate <=> (1R,6R)-6-Hydroxy-2-succinylcyclohexa-2,4-diene-1-carboxylate + Pyruvate (R08166, EC 4.2.99.20). Catalysed by isochorismate synthase / 2-succinyl-5-enolpyruvyl-6-hydroxy-3-cyclohexene-1-carboxylate synthase / 2-succinyl-6-hydroxy-2,4-cyclohexadiene-1-carboxylate synthase / o-succinylbenzoate synthase: 109214856.
4. (1R,6R)-6-Hydroxy-2-succinylcyclohexa-2,4-diene-1-carboxylate <=> 2-Succinylbenzoate. 2-Succinylbenzoate + H2O <=> (1R,6R)-6-Hydroxy-2-succinylcyclohexa-2,4-diene-1-carboxylate (R04031, EC 4.2.1.113). Catalysed by isochorismate synthase / 2-succinyl-5-enolpyruvyl-6-hydroxy-3-cyclohexene-1-carboxylate synthase / 2-succinyl-6-hydroxy-2,4-cyclohexadiene-1-carboxylate synthase / o-succinylbenzoate synthase: 109214856.
5. 2-Succinylbenzoate <=> 2-Succinylbenzoyl-CoA. ATP + 2-Succinylbenzoate + CoA <=> AMP + Diphosphate + 2-Succinylbenzoyl-CoA (R04030, EC 6.2.1.26). Catalysed by o-succinylbenzoate---CoA ligase: 109208577.
6. 2-Succinylbenzoyl-CoA <=> 1,4-Dihydroxy-2-naphthoyl-CoA. 2-Succinylbenzoyl-CoA <=> 1,4-Dihydroxy-2-naphthoyl-CoA + H2O (R07263, EC 4.1.3.36). Catalysed by naphthoate synthase: 109215194, 109219449.
7. 1,4-Dihydroxy-2-naphthoyl-CoA <=> 1,4-Dihydroxy-2-naphthoate. 1,4-Dihydroxy-2-naphthoyl-CoA + H2O <=> 1,4-Dihydroxy-2-naphthoate + CoA (R07262, EC 3.1.2.28). Catalysed by 1,4-dihydroxy-2-naphthoyl-CoA hydrolase: 109212083, 109212084, 109244104, 109244111.
8. 1,4-Dihydroxy-2-naphthoate => 2-Carboxy-1,4-naphthoquinone. Reaction R12254. No gene is listed for this step.
9. 2-Carboxy-1,4-naphthoquinone + Phytyl diphosphate <=> 2-Phytyl-1,4-naphthoquinone. Phytyl diphosphate + 2-Carboxy-1,4-naphthoquinone <=> 2-Phytyl-1,4-naphthoquinone + Diphosphate + CO2 (R12255, EC 2.5.1.130). Catalysed by 2-carboxy-1,4-naphthoquinone phytyltransferase: 109223878.
10. 2-Phytyl-1,4-naphthoquinone <=> Demethylphylloquinol. 2-Phytyl-1,4-naphthoquinone + NADPH + H+ <=> Demethylphylloquinol + NADP+ (R11061, EC 1.6.5.12). Catalysed by demethylphylloquinone reductase: 109225159.
11. Demethylphylloquinol <=> Phylloquinol. Demethylphylloquinol + S-Adenosyl-L-methionine <=> Phylloquinol + S-Adenosyl-L-homocysteine (R04994, EC 2.1.1.329). Catalysed by demethylphylloquinol methyltransferase: 109226748.

Riboflavin biosynthesis, plants and bacteria, GTP => riboflavin/FMN/FAD (module M00125, complete in this genome):
1. GTP <=> 2,5-Diamino-6-(5-phospho-D-ribosylamino)pyrimidin-4(3H)-one. GTP + 4 H2O <=> Formate + 2,5-Diamino-6-(5-phospho-D-ribosylamino)pyrimidin-4(3H)-one + 2 Orthophosphate (R00425, EC 3.5.4.25). Catalysed by 3,4-dihydroxy 2-butanone 4-phosphate synthase / GTP cyclohydrolase II: 109235354, 109240789, 109241606.
2. 2,5-Diamino-6-(5-phospho-D-ribosylamino)pyrimidin-4(3H)-one <=> 5-Amino-6-(5'-phosphoribosylamino)uracil. 2,5-Diamino-6-(5-phospho-D-ribosylamino)pyrimidin-4(3H)-one + H2O <=> 5-Amino-6-(5'-phosphoribosylamino)uracil + Ammonia (R03459, EC 3.5.4.26). Catalysed by diaminohydroxyphosphoribosylaminopyrimidine deaminase / 5-amino-6-(5-phosphoribosylamino)uracil reductase: 109225884, 109238612.
3. 5-Amino-6-(5'-phosphoribosylamino)uracil <=> 5-Amino-6-(5'-phospho-D-ribitylamino)uracil. 5-Amino-6-(5'-phospho-D-ribitylamino)uracil + NADP+ <=> 5-Amino-6-(5'-phosphoribosylamino)uracil + NADPH + H+ (R03458, EC 1.1.1.193). Catalysed by diaminohydroxyphosphoribosylaminopyrimidine deaminase / 5-amino-6-(5-phosphoribosylamino)uracil reductase: 109225884, 109238612.
4. 5-Amino-6-(5'-phospho-D-ribitylamino)uracil <=> 5-Amino-6-(1-D-ribitylamino)uracil. 5-Amino-6-(5'-phospho-D-ribitylamino)uracil + H2O <=> 5-Amino-6-(1-D-ribitylamino)uracil + Orthophosphate (R07280, EC 3.1.3.104). Catalysed by FMN hydrolase / 5-amino-6-(5-phospho-D-ribitylamino)uracil phosphatase: 109225451; 5-amino-6-(5-phospho-D-ribitylamino)uracil phosphatase: 109206652, 109222368.
5. New starting compound: D-Ribulose 5-phosphate <=> L-3,4-Dihydroxybutan-2-one 4-phosphate. D-Ribulose 5-phosphate <=> L-3,4-Dihydroxybutan-2-one 4-phosphate + Formate (R07281, EC 4.1.99.12). Catalysed by 3,4-dihydroxy 2-butanone 4-phosphate synthase / GTP cyclohydrolase II: 109235354, 109240789, 109241606.
6. 5-Amino-6-(1-D-ribitylamino)uracil + L-3,4-Dihydroxybutan-2-one 4-phosphate <=> 6,7-Dimethyl-8-(D-ribityl)lumazine. 5-Amino-6-(1-D-ribitylamino)uracil + L-3,4-Dihydroxybutan-2-one 4-phosphate <=> 6,7-Dimethyl-8-(D-ribityl)lumazine + 2 H2O + Orthophosphate (R04457, EC 2.5.1.78). Catalysed by 6,7-dimethyl-8-ribityllumazine synthase: 109218648, 109239452.
7. 6,7-Dimethyl-8-(D-ribityl)lumazine <=> Riboflavin. 2 6,7-Dimethyl-8-(D-ribityl)lumazine <=> Riboflavin + 5-Amino-6-(1-D-ribitylamino)uracil (R00066, EC 2.5.1.9). Catalysed by riboflavin synthase: 109238513.
8. Riboflavin <=> FMN. ATP + Riboflavin <=> ADP + FMN (R00549, EC 2.7.1.26). Catalysed by riboflavin kinase / FMN hydrolase: 109217561, 109229532.
9. FMN <=> FAD. ATP + FMN <=> Diphosphate + FAD (R00161, EC 2.7.7.2). Catalysed by FAD synthetase: 109223174.

C5 isoprenoid biosynthesis, non-mevalonate pathway (module M00096, complete in this genome):
1. D-Glyceraldehyde 3-phosphate + Pyruvate <=> 1-Deoxy-D-xylulose 5-phosphate. Pyruvate + D-Glyceraldehyde 3-phosphate <=> 1-Deoxy-D-xylulose 5-phosphate + CO2 (R05636, EC 2.2.1.7). Catalysed by 1-deoxy-D-xylulose-5-phosphate synthase: 109229708, 109232280, 109239919.
2. 1-Deoxy-D-xylulose 5-phosphate <=> 2-C-Methyl-D-erythritol 4-phosphate. 2-C-Methyl-D-erythritol 4-phosphate + NADP+ <=> 1-Deoxy-D-xylulose 5-phosphate + NADPH + H+ (R05688, EC 1.1.1.267). Catalysed by 1-deoxy-D-xylulose-5-phosphate reductoisomerase: 109238976.
3. 2-C-Methyl-D-erythritol 4-phosphate <=> 4-(Cytidine 5'-diphospho)-2-C-methyl-D-erythritol. 2-C-Methyl-D-erythritol 4-phosphate + CTP <=> 4-(Cytidine 5'-diphospho)-2-C-methyl-D-erythritol + Diphosphate (R05633, EC 2.7.7.60). Catalysed by 2-C-methyl-D-erythritol 4-phosphate cytidylyltransferase: 109211800.
4. 4-(Cytidine 5'-diphospho)-2-C-methyl-D-erythritol <=> 2-Phospho-4-(cytidine 5'-diphospho)-2-C-methyl-D-erythritol. 4-(Cytidine 5'-diphospho)-2-C-methyl-D-erythritol + ATP <=> 2-Phospho-4-(cytidine 5'-diphospho)-2-C-methyl-D-erythritol + ADP (R05634, EC 2.7.1.148). Catalysed by 4-diphosphocytidyl-2-C-methyl-D-erythritol kinase: 109205708.
5. 2-Phospho-4-(cytidine 5'-diphospho)-2-C-methyl-D-erythritol <=> 2-C-Methyl-D-erythritol 2,4-cyclodiphosphate. 2-Phospho-4-(cytidine 5'-diphospho)-2-C-methyl-D-erythritol <=> 2-C-Methyl-D-erythritol 2,4-cyclodiphosphate + CMP (R05637, EC 4.6.1.12). Catalysed by 2-C-methyl-D-erythritol 2,4-cyclodiphosphate synthase: 109238992.
6. 2-C-Methyl-D-erythritol 2,4-cyclodiphosphate <=> 1-Hydroxy-2-methyl-2-butenyl 4-diphosphate. 2-C-Methyl-D-erythritol 2,4-cyclodiphosphate + 2 Reduced ferredoxin <=> 1-Hydroxy-2-methyl-2-butenyl 4-diphosphate + H2O + 2 Oxidized ferredoxin (R08689, EC 1.17.7.1). Catalysed by (E)-4-hydroxy-3-methylbut-2-enyl-diphosphate synthase: 109234052. Alternatively: 1-Hydroxy-2-methyl-2-butenyl 4-diphosphate + H2O + Oxidized flavodoxin <=> 2-C-Methyl-D-erythritol 2,4-cyclodiphosphate + Reduced flavodoxin (R10859, EC 1.17.7.3). Catalysed by (E)-4-hydroxy-3-methylbut-2-enyl-diphosphate synthase: 109234052.
7. 1-Hydroxy-2-methyl-2-butenyl 4-diphosphate <=> Isopentenyl diphosphate. 1-Hydroxy-2-methyl-2-butenyl 4-diphosphate + 2 Reduced ferredoxin + 2 H+ <=> Isopentenyl diphosphate + 2 Oxidized ferredoxin + H2O (R05884, EC 1.17.7.4). Catalysed by 4-hydroxy-3-methylbut-2-en-1-yl diphosphate reductase: 109230370.
8. Isopentenyl diphosphate <=> Dimethylallyl diphosphate (R01123, EC 5.3.3.2). Catalysed by isopentenyl-diphosphate Delta-isomerase: 109212068, 109225470.

Lysine biosynthesis, DAP aminotransferase pathway, aspartate => lysine (module M00527, complete in this genome):
1. L-Aspartate <=> 4-Phospho-L-aspartate. ATP + L-Aspartate <=> ADP + 4-Phospho-L-aspartate (R00480, EC 2.7.2.4). Catalysed by aspartate kinase: 109222454, 109243291; bifunctional aspartokinase / homoserine dehydrogenase 1: 109216117, 109243638.
2. 4-Phospho-L-aspartate <=> L-Aspartate 4-semialdehyde. L-Aspartate 4-semialdehyde + Orthophosphate + NADP+ <=> 4-Phospho-L-aspartate + NADPH + H+ (R02291, EC 1.2.1.11). Catalysed by aspartate-semialdehyde dehydrogenase: 109222320, 109243293.
3. L-Aspartate 4-semialdehyde <=> (2S,4S)-4-Hydroxy-2,3,4,5-tetrahydrodipicolinate. L-Aspartate 4-semialdehyde + Pyruvate <=> (2S,4S)-4-Hydroxy-2,3,4,5-tetrahydrodipicolinate + H2O (R10147, EC 4.3.3.7). Catalysed by 4-hydroxy-tetrahydrodipicolinate synthase: 109225457.
4. (2S,4S)-4-Hydroxy-2,3,4,5-tetrahydrodipicolinate <=> 2,3,4,5-Tetrahydrodipicolinate. 2,3,4,5-Tetrahydrodipicolinate + NAD+ + H2O <=> (2S,4S)-4-Hydroxy-2,3,4,5-tetrahydrodipicolinate + NADH + H+ (R04198, EC 1.17.1.8). Catalysed by 4-hydroxy-tetrahydrodipicolinate reductase: 109216586. Alternatively: 2,3,4,5-Tetrahydrodipicolinate + NADP+ + H2O <=> (2S,4S)-4-Hydroxy-2,3,4,5-tetrahydrodipicolinate + NADPH + H+ (R04199, EC 1.17.1.8). Catalysed by 4-hydroxy-tetrahydrodipicolinate reductase: 109216586.
5. 2,3,4,5-Tetrahydrodipicolinate <=> LL-2,6-Diaminoheptanedioate. LL-2,6-Diaminoheptanedioate + 2-Oxoglutarate <=> 2,3,4,5-Tetrahydrodipicolinate + L-Glutamate + H2O (R07613, EC 2.6.1.83). Catalysed by LL-diaminopimelate aminotransferase: 109211455, 109232092, 109244205.
6. LL-2,6-Diaminoheptanedioate <=> meso-2,6-Diaminoheptanedioate (R02735, EC 5.1.1.7). Catalysed by diaminopimelate epimerase: 109214598.
7. meso-2,6-Diaminoheptanedioate <=> L-Lysine. meso-2,6-Diaminoheptanedioate <=> L-Lysine + CO2 (R00451, EC 4.1.1.20). Catalysed by diaminopimelate decarboxylase: 109223429, 109229674.

Ascorbate biosynthesis, plants, fructose-6P => ascorbate (module M00114, complete in this genome):
1. D-Fructose 6-phosphate <=> D-Mannose 6-phosphate. D-Mannose 6-phosphate <=> D-Fructose 6-phosphate (R00772, EC 5.3.1.8). Catalysed by mannose-6-phosphate isomerase: 109224778, 109228597, 109239584.
2. D-Mannose 6-phosphate <=> D-Mannose 1-phosphate (R01818, EC 5.4.2.8). Catalysed by phosphomannomutase: 109214808, 109218490.
3. D-Mannose 1-phosphate <=> GDP-mannose. GTP + D-Mannose 1-phosphate <=> Diphosphate + GDP-mannose (R00885, EC 2.7.7.13). Catalysed by mannose-1-phosphate guanylyltransferase: 109227518, 109229466, 109231009, 109236531, 109238571.
4. GDP-mannose <=> GDP-L-galactose (R00889, EC 5.1.3.18). Catalysed by GDP-D-mannose 3', 5'-epimerase: 109210224, 109220842.
5. GDP-L-galactose <=> beta-L-Galactose 1-phosphate. GDP-L-galactose + D-Mannose 1-phosphate <=> beta-L-Galactose 1-phosphate + GDP-mannose (R07678, EC 2.7.7.69). Catalysed by GDP-L-galactose phosphorylase: 109207148, 109211106.
6. beta-L-Galactose 1-phosphate <=> L-Galactose. beta-L-Galactose 1-phosphate + H2O <=> L-Galactose + Orthophosphate (R07674, EC 3.1.3.93). Catalysed by inositol-phosphate phosphatase / L-galactose 1-phosphate phosphatase: 109207069, 109242737; inositol-phosphate phosphatase / L-galactose 1-phosphate phosphatase / histidinol-phosphatase: 109209275, 109213673, 109214303.
7. L-Galactose <=> L-Galactono-1,4-lactone. L-Galactose + NAD+ <=> L-Galactono-1,4-lactone + NADH + H+ (R07675, EC 1.1.1.316). Catalysed by L-galactose dehydrogenase: 109213589.
8. L-Galactono-1,4-lactone <=> Ascorbate. L-Galactono-1,4-lactone + 2 Ferricytochrome c <=> Ascorbate + 2 Ferrocytochrome c + 2 H+ (R00640, EC 1.3.2.3). Catalysed by L-galactono-1,4-lactone dehydrogenase: 109233051.

Gibberellin A12 biosynthesis, plants, GAPP => GA12 (module M00927, complete in this genome):
1. Geranylgeranyl diphosphate <=> ent-Copalyl diphosphate (R02068, EC 5.5.1.13). Catalysed by ent-copalyl diphosphate synthase: 109211878, 109217158.
2. ent-Copalyl diphosphate <=> ent-Kaurene. ent-Copalyl diphosphate <=> ent-Kaurene + Diphosphate (R05092, EC 4.2.3.19). Catalysed by ent-kaurene synthase: 109234174.
3. ent-Kaurene <=> Kaur-16-en-18-ol. ent-Kaurene + [Reduced NADPH---hemoprotein reductase] + Oxygen <=> Kaur-16-en-18-ol + [Oxidized NADPH---hemoprotein reductase] + H2O (R06291, EC 1.14.14.86). Catalysed by ent-kaurene oxidase: 109224931.
4. Kaur-16-en-18-ol <=> Kaur-16-en-18-al. Kaur-16-en-18-ol + [Reduced NADPH---hemoprotein reductase] + Oxygen <=> Kaur-16-en-18-al + [Oxidized NADPH---hemoprotein reductase] + 2 H2O (R06292, EC 1.14.14.86). Catalysed by ent-kaurene oxidase: 109224931.
5. Kaur-16-en-18-al <=> Kaur-16-en-18-oic acid. Kaur-16-en-18-al + [Reduced NADPH---hemoprotein reductase] + Oxygen <=> Kaur-16-en-18-oic acid + [Oxidized NADPH---hemoprotein reductase] + H2O (R06293, EC 1.14.14.86). Catalysed by ent-kaurene oxidase: 109224931.
6. Kaur-16-en-18-oic acid <=> ent-7alpha-Hydroxykaur-16-en-19-oic acid. Kaur-16-en-18-oic acid + [Reduced NADPH---hemoprotein reductase] + Oxygen <=> ent-7alpha-Hydroxykaur-16-en-19-oic acid + [Oxidized NADPH---hemoprotein reductase] + H2O (R06294, EC 1.14.14.107). Catalysed by ent-kaurenoic acid monooxygenase: 109231433.
7. ent-7alpha-Hydroxykaur-16-en-19-oic acid <=> Gibberellin A12 aldehyde. ent-7alpha-Hydroxykaur-16-en-19-oic acid + [Reduced NADPH---hemoprotein reductase] + Oxygen <=> Gibberellin A12 aldehyde + [Oxidized NADPH---hemoprotein reductase] + 2 H2O (R06295, EC 1.14.14.107). Catalysed by ent-kaurenoic acid monooxygenase: 109231433.
8. Gibberellin A12 aldehyde <=> Gibberellin A12. Gibberellin A12 aldehyde + [Reduced NADPH---hemoprotein reductase] + Oxygen <=> Gibberellin A12 + [Oxidized NADPH---hemoprotein reductase] + H2O (R06297, EC 1.14.14.107). Catalysed by ent-kaurenoic acid monooxygenase: 109231433.

Gibberellin A4/A1 biosynthesis, plants, GA12/GA53 => GA4/GA1 (module M00928, complete in this genome):
1. Gibberellin A12 <=> Gibberellin A15 open lactone. Gibberellin A12 + 2-Oxoglutarate + Oxygen <=> Gibberellin A15 open lactone + Succinate + CO2 (R06322, EC 1.14.11.12). Catalysed by gibberellin-44 dioxygenase: 109206792, 109237669, 109241598.
2. Gibberellin A15 open lactone <=> Gibberellin A24. Gibberellin A15 open lactone + 2-Oxoglutarate + Oxygen <=> Gibberellin A24 + Succinate + CO2 + H2O (R06323, EC 1.14.11.12). Catalysed by gibberellin-44 dioxygenase: 109206792, 109237669, 109241598.
3. Gibberellin A24 <=> Gibberellin A9. Gibberellin A24 <=> Gibberellin A9 + CO2 (R06326, EC 1.14.11.12). Catalysed by gibberellin-44 dioxygenase: 109206792, 109237669, 109241598.
4. Gibberellin A9 <=> Gibberellin A4. Gibberellin A9 + 2-Oxoglutarate + Oxygen <=> Gibberellin A4 + Succinate + CO2 (R06336, EC 1.14.11.15). Catalysed by gibberellin 3beta-dioxygenase: 109214750, 109228365.
5. New starting compound: Gibberellin A53 <=> Gibberellin A44 diacid. Gibberellin A53 + 2-Oxoglutarate + Oxygen <=> Gibberellin A44 diacid + Succinate + CO2 (R05097, EC 1.14.11.12). Catalysed by gibberellin-44 dioxygenase: 109206792, 109237669, 109241598.
6. Gibberellin A44 diacid <=> Gibberellin A19. Gibberellin A44 diacid + 2-Oxoglutarate + Oxygen <=> Gibberellin A19 + Succinate + CO2 + H2O (R03806, EC 1.14.11.12). Catalysed by gibberellin-44 dioxygenase: 109206792, 109237669, 109241598.
7. Gibberellin A19 <=> Gibberellin A20. Gibberellin A19 + 2 2-Oxoglutarate + 2 Oxygen <=> Gibberellin A20 + 3 CO2 + 2 Succinate + H2O (R03807, EC 1.14.11.12). Catalysed by gibberellin-44 dioxygenase: 109206792, 109237669, 109241598.
8. Gibberellin A20 <=> Gibberellin A1. Gibberellin A20 + 2-Oxoglutarate + Oxygen <=> Gibberellin A1 + Succinate + CO2 (R03009, EC 1.14.11.15). Catalysed by gibberellin 3beta-dioxygenase: 109214750, 109228365.

Shikimate pathway, phosphoenolpyruvate + erythrose-4P => chorismate (module M00022, complete in this genome):
1. Phosphoenolpyruvate + D-Erythrose 4-phosphate <=> 2-Dehydro-3-deoxy-D-arabino-heptonate 7-phosphate. Phosphoenolpyruvate + D-Erythrose 4-phosphate + H2O <=> 2-Dehydro-3-deoxy-D-arabino-heptonate 7-phosphate + Orthophosphate (R01826, EC 2.5.1.54). Catalysed by 3-deoxy-7-phosphoheptulonate synthase: 109209310, 109209916, 109210875, 109238299.
2. 2-Dehydro-3-deoxy-D-arabino-heptonate 7-phosphate <=> 3-Dehydroquinate. 2-Dehydro-3-deoxy-D-arabino-heptonate 7-phosphate <=> 3-Dehydroquinate + Orthophosphate (R03083, EC 4.2.3.4). Catalysed by 3-dehydroquinate synthase: 109218958.
3. 3-Dehydroquinate <=> 3-Dehydroshikimate. 3-Dehydroquinate <=> 3-Dehydroshikimate + H2O (R03084, EC 4.2.1.10). Catalysed by 3-dehydroquinate dehydratase / shikimate dehydrogenase: 109212258, 109213114, 109227526, 109232305.
4. 3-Dehydroshikimate <=> Shikimate. Shikimate + NADP+ <=> 3-Dehydroshikimate + NADPH + H+ (R02413, EC 1.1.1.25). Catalysed by 3-dehydroquinate dehydratase / shikimate dehydrogenase: 109212258, 109213114, 109227526, 109232305.
5. Shikimate <=> Shikimate 3-phosphate. ATP + Shikimate <=> ADP + Shikimate 3-phosphate (R02412, EC 2.7.1.71). Catalysed by shikimate kinase: 109235557.
6. Shikimate 3-phosphate <=> 5-O-(1-Carboxyvinyl)-3-phosphoshikimate. Phosphoenolpyruvate + Shikimate 3-phosphate <=> Orthophosphate + 5-O-(1-Carboxyvinyl)-3-phosphoshikimate (R03460, EC 2.5.1.19). Catalysed by 3-phosphoshikimate 1-carboxyvinyltransferase: 109224880, 109236765.
7. 5-O-(1-Carboxyvinyl)-3-phosphoshikimate <=> Chorismate. 5-O-(1-Carboxyvinyl)-3-phosphoshikimate <=> Chorismate + Orthophosphate (R01714, EC 4.2.3.5). Catalysed by chorismate synthase: 109211858.

Castasterone biosynthesis, plants, campesterol => castasterone (module M00371, complete in this genome):
1. Campesterol <=> 22alpha-Hydroxy-campesterol. Campesterol + Oxygen + [Reduced NADPH---hemoprotein reductase] <=> 22alpha-Hydroxy-campesterol + [Oxidized NADPH---hemoprotein reductase] + H2O (R07445, EC 1.14.14.178). Catalysed by steroid 22S-hydroxylase: 109210801; steroid 22S-hydroxylase: 109207893, 109217467, 109221822.
2. 22alpha-Hydroxy-campesterol <=> (22S)-22-Hydroxycampest-4-en-3-one. 22alpha-Hydroxy-campesterol + [Reduced NADPH---hemoprotein reductase] + Oxygen <=> (22S)-22-Hydroxycampest-4-en-3-one + [Oxidized NADPH---hemoprotein reductase] + 2 H2O (R07446, EC 1.14.19.79). Catalysed by 3beta,22alpha-dihydroxysteroid 3-dehydrogenase: 109234452.
3. (22S)-22-Hydroxycampest-4-en-3-one <=> 22alpha-Hydroxy-5alpha-campestan-3-one. (22S)-22-Hydroxycampest-4-en-3-one + NADPH + H+ <=> 22alpha-Hydroxy-5alpha-campestan-3-one + NADP+ (R07447, EC 1.3.1.22). Catalysed by steroid 5-alpha-reductase: 109210401, 109220145.
4. 22alpha-Hydroxy-5alpha-campestan-3-one <=> 3-Dehydro-6-deoxoteasterone. 22alpha-Hydroxy-5alpha-campestan-3-one + [Reduced NADPH---hemoprotein reductase] + Oxygen <=> 3-Dehydro-6-deoxoteasterone + [Oxidized NADPH---hemoprotein reductase] + H2O (R07791, EC 1.14.14.147). Catalysed by 3-epi-6-deoxocathasterone 23-monooxygenase: 109210485; 3-epi-6-deoxocathasterone 23-monooxygenase: 109231818.
5. 3-Dehydro-6-deoxoteasterone => 6-Deoxotyphasterol. Reaction R07473. No gene is listed for this step.
6. 6-Deoxotyphasterol <=> 6-Deoxocastasterone. 6-Deoxotyphasterol + NADPH + H+ + Oxygen <=> 6-Deoxocastasterone + NADP+ + H2O (R07474, EC 1.14.-.-). Catalysed by typhasterol/6-deoxotyphasterol 2alpha-hydroxylase: 109234025.
7. 6-Deoxocastasterone <=> 6alpha-Hydroxycastasterone. 6-Deoxocastasterone + Oxygen + [Reduced NADPH---hemoprotein reductase] <=> 6alpha-Hydroxycastasterone + H2O + [Oxidized NADPH---hemoprotein reductase] (R07450, EC 1.14.14.179). Catalysed by brassinosteroid 6-oxygenase: 109212730, 109222927.
8. 6alpha-Hydroxycastasterone <=> Castasterone. 6alpha-Hydroxycastasterone + Oxygen + [Reduced NADPH---hemoprotein reductase] <=> Castasterone + 2 H2O + [Oxidized NADPH---hemoprotein reductase] (R07451, EC 1.14.14.179). Catalysed by brassinosteroid 6-oxygenase: 109212730, 109222927.

C5 isoprenoid biosynthesis, mevalonate pathway (module M00095, complete in this genome):
1. Acetyl-CoA <=> Acetoacetyl-CoA. 2 Acetyl-CoA <=> CoA + Acetoacetyl-CoA (R00238, EC 2.3.1.16, 2.3.1.9). Catalysed by acetyl-CoA C-acetyltransferase: 109205684, 109211968, 109228626; acetyl-CoA acyltransferase 1: 109220668, 109220781.
2. Acetoacetyl-CoA + Acetyl-CoA <=> (S)-3-Hydroxy-3-methylglutaryl-CoA. (S)-3-Hydroxy-3-methylglutaryl-CoA + CoA <=> Acetyl-CoA + H2O + Acetoacetyl-CoA (R01978, EC 2.3.3.10). Catalysed by hydroxymethylglutaryl-CoA synthase: 109207029, 109207239, 109238404.
3. (S)-3-Hydroxy-3-methylglutaryl-CoA <=> (R)-Mevalonate. (R)-Mevalonate + CoA + 2 NADP+ <=> (S)-3-Hydroxy-3-methylglutaryl-CoA + 2 NADPH + 2 H+ (R02082, EC 1.1.1.34). Catalysed by hydroxymethylglutaryl-CoA reductase (NADPH): 109212119, 109212162, 109214780.
4. (R)-Mevalonate <=> (R)-5-Phosphomevalonate. ATP + (R)-Mevalonate <=> ADP + (R)-5-Phosphomevalonate (R02245, EC 2.7.1.36). Catalysed by mevalonate kinase: 109208757, 109209353.
5. (R)-5-Phosphomevalonate <=> (R)-5-Diphosphomevalonate. ATP + (R)-5-Phosphomevalonate <=> ADP + (R)-5-Diphosphomevalonate (R03245, EC 2.7.4.2). Catalysed by phosphomevalonate kinase: 109227211.
6. (R)-5-Diphosphomevalonate <=> Isopentenyl diphosphate. ATP + (R)-5-Diphosphomevalonate <=> ADP + Orthophosphate + Isopentenyl diphosphate + CO2 (R01121, EC 4.1.1.33). Catalysed by diphosphomevalonate decarboxylase: 109211711, 109219818.
7. Isopentenyl diphosphate <=> Dimethylallyl diphosphate. Reaction R01123 (109212068, 109225470), as in step 8 of module M00096.

Tryptophan biosynthesis, chorismate => tryptophan (module M00023, complete in this genome):
1. Chorismate <=> Anthranilate. Chorismate + Ammonia <=> Anthranilate + Pyruvate + H2O (R00985, EC 4.1.3.27). Catalysed by anthranilate synthase component I: 109209573, 109214368; anthranilate synthase component II: 109226452. Alternatively: Chorismate + L-Glutamine <=> Anthranilate + Pyruvate + L-Glutamate (R00986, EC 4.1.3.27). Catalysed by anthranilate synthase component I: 109209573, 109214368; anthranilate synthase component II: 109226452.
2. Anthranilate <=> N-(5-Phospho-D-ribosyl)anthranilate. N-(5-Phospho-D-ribosyl)anthranilate + Diphosphate <=> Anthranilate + 5-Phospho-alpha-D-ribose 1-diphosphate (R01073, EC 2.4.2.18). Catalysed by anthranilate phosphoribosyltransferase: 109226991, 109232226.
3. N-(5-Phospho-D-ribosyl)anthranilate <=> 1-(2-Carboxyphenylamino)-1-deoxy-D-ribulose 5-phosphate (R03509, EC 5.3.1.24). Catalysed by phosphoribosylanthranilate isomerase: 109235502, 109238136.
4. 1-(2-Carboxyphenylamino)-1-deoxy-D-ribulose 5-phosphate <=> Indoleglycerol phosphate. 1-(2-Carboxyphenylamino)-1-deoxy-D-ribulose 5-phosphate <=> Indoleglycerol phosphate + CO2 + H2O (R03508, EC 4.1.1.48). Catalysed by indole-3-glycerol phosphate synthase: 109211898, 109223346.
5. Indoleglycerol phosphate <=> L-Tryptophan. L-Serine + Indoleglycerol phosphate <=> L-Tryptophan + D-Glyceraldehyde 3-phosphate + H2O (R02722, EC 4.2.1.20). Catalysed by tryptophan synthase alpha chain: 109236920, 109237737; tryptophan synthase beta chain: 109231802, 109237185; tryptophan synthase beta chain: 109211389.

Glyoxylate cycle (module M00012, complete in this genome):
1. Acetyl-CoA + Oxaloacetate <=> Citrate. Citrate + CoA <=> Acetyl-CoA + H2O + Oxaloacetate (R00351, EC 2.3.3.1). Catalysed by citrate synthase: 109210575, 109238533.
2. Citrate <=> cis-Aconitate. Citrate <=> cis-Aconitate + H2O (R01325, EC 4.2.1.3). Catalysed by aconitate hydratase: 109209184, 109229005, 109229331.
3. cis-Aconitate <=> Isocitrate. Isocitrate <=> cis-Aconitate + H2O (R01900, EC 4.2.1.3). Catalysed by aconitate hydratase: 109209184, 109229005, 109229331.
4. Isocitrate <=> Glyoxylate. Isocitrate <=> Succinate + Glyoxylate (R00479, EC 4.1.3.1). Catalysed by isocitrate/methylisocitrate lyase: 109205476, 109228739.
5. Acetyl-CoA + Glyoxylate <=> (S)-Malate. (S)-Malate + CoA <=> Acetyl-CoA + H2O + Glyoxylate (R00472, EC 2.3.3.9). Catalysed by malate synthase: 109239293.
6. (S)-Malate <=> Oxaloacetate. (S)-Malate + NAD+ <=> Oxaloacetate + NADH + H+ (R00342, EC 1.1.1.37). Catalysed by malate dehydrogenase: 109220558, 109221966, 109237246, 109239064; malate dehydrogenase: 109211238, 109211734, 109213586, 109226664, 109230769, 109232416.

Threonine biosynthesis, aspartate => homoserine => threonine (module M00018, complete in this genome):
1. L-Aspartate <=> 4-Phospho-L-aspartate. Reaction R00480 (109222454, 109243291, 109216117, 109243638), as in step 1 of module M00527.
2. 4-Phospho-L-aspartate <=> L-Aspartate 4-semialdehyde. Reaction R02291 (109222320, 109243293), as in step 2 of module M00527.
3. L-Aspartate 4-semialdehyde <=> L-Homoserine. L-Homoserine + NAD+ <=> L-Aspartate 4-semialdehyde + NADH + H+ (R01773, EC 1.1.1.3). Catalysed by bifunctional aspartokinase / homoserine dehydrogenase 1: 109216117, 109243638. Alternatively: L-Homoserine + NADP+ <=> L-Aspartate 4-semialdehyde + NADPH + H+ (R01775, EC 1.1.1.3). Catalysed by bifunctional aspartokinase / homoserine dehydrogenase 1: 109216117, 109243638.
4. L-Homoserine <=> O-Phospho-L-homoserine. ATP + L-Homoserine <=> ADP + O-Phospho-L-homoserine (R01771, EC 2.7.1.39). Catalysed by homoserine kinase: 109219828, 109225774.
5. O-Phospho-L-homoserine <=> L-Threonine. O-Phospho-L-homoserine + H2O <=> L-Threonine + Orthophosphate (R01466, EC 4.2.3.1). Catalysed by threonine synthase: 109211600, 109225603, 109242252.

Flavanone biosynthesis, phenylalanine => naringenin (module M00137, complete in this genome):
1. L-Phenylalanine <=> trans-Cinnamate. Reaction R00697 (109209019, 109212354, 109231224, 109233353), as in step 1 of module M00039.
2. trans-Cinnamate <=> 4-Coumarate. Reaction R02253 (109215399, 109225492, 109229405), as in step 2 of module M00039.
3. 4-Coumarate <=> p-Coumaroyl-CoA. Reaction R01616 (109208317, 109212257, 109214977, 109217669, 109218815, 109223896, 109224352, 109227440, 109235730, 109242104, 109242233), as in step 4 of module M00039.
4. p-Coumaroyl-CoA <=> Naringenin chalcone. p-Coumaroyl-CoA + 3 Malonyl-CoA <=> Naringenin chalcone + 4 CoA + 3 CO2 (R01613, EC 2.3.1.74). Catalysed by chalcone synthase: 109207770, 109212385, 109215849, 109224243, 109227353.
5. Naringenin chalcone <=> Naringenin. Naringenin <=> Naringenin chalcone (R02446, EC 5.5.1.6). Catalysed by chalcone isomerase: 109235542, 109238661.

Abscisic acid biosynthesis, plants, 9'-cis-neoxanthin/9-cis-violaxanthin => abscisic acid (module M00372, complete in this genome):
1. 9'-cis-Neoxanthin <=> Xanthoxin. 9'-cis-Neoxanthin + Oxygen <=> Xanthoxin + C25-Allenic-apo-aldehyde (R06952, EC 1.13.11.51). Catalysed by 9-cis-epoxycarotenoid dioxygenase: 109206102, 109208027, 109209941, 109215591, 109231795, 109243862.
2. New starting compound: 9-cis-Violaxanthin <=> Xanthoxin. 9-cis-Violaxanthin + Oxygen <=> Xanthoxin + C25-Epoxy-apo-aldehyde (R06953, EC 1.13.11.51). Catalysed by 9-cis-epoxycarotenoid dioxygenase: 109206102, 109208027, 109209941, 109215591, 109231795, 109243862.
3. Xanthoxin <=> Abscisic aldehyde. Xanthoxin + NAD+ <=> Abscisic aldehyde + NADH + H+ (R06954, EC 1.1.1.288). Catalysed by xanthoxin dehydrogenase: 109207455, 109209388.
4. Abscisic aldehyde <=> Abscisate. Abscisic aldehyde + H2O + Oxygen <=> Abscisate + Hydrogen peroxide (R06957, EC 1.2.3.14). Catalysed by abscisic-aldehyde oxidase: 109211019, 109216196, 109219845.

Leucine biosynthesis, 2-oxoisovalerate => 2-oxoisocaproate (module M00432, complete in this genome):
1. 3-Methyl-2-oxobutanoic acid + Acetyl-CoA <=> alpha-Isopropylmalate. alpha-Isopropylmalate + CoA <=> Acetyl-CoA + 3-Methyl-2-oxobutanoic acid + H2O (R01213, EC 2.3.3.13). Catalysed by 2-isopropylmalate synthase: 109212468, 109214226, 109220398, 109231311.
2. alpha-Isopropylmalate <=> (2R,3S)-3-Isopropylmalate. alpha-Isopropylmalate <=> 2-Isopropylmaleate + H2O (R03968, EC 4.2.1.33). Catalysed by 3-isopropylmalate/(R)-2-methylmalate dehydratase large subunit: 109219614, 109232387, 109239310; 3-isopropylmalate/(R)-2-methylmalate dehydratase small subunit: 109234207. Then: (2R,3S)-3-Isopropylmalate <=> 2-Isopropylmaleate + H2O (R04001, EC 4.2.1.33). Catalysed by 3-isopropylmalate/(R)-2-methylmalate dehydratase large subunit: 109219614, 109232387, 109239310; 3-isopropylmalate/(R)-2-methylmalate dehydratase small subunit: 109234207.
3. (2R,3S)-3-Isopropylmalate => 4-Methyl-2-oxopentanoate. (2R,3S)-3-Isopropylmalate + NAD+ <=> (2S)-2-Isopropyl-3-oxosuccinate + NADH + H+ (R04426, EC 1.1.1.85). Catalysed by 3-isopropylmalate dehydrogenase: 109232991. Then: 4-Methyl-2-oxopentanoate + CO2 <=> (2S)-2-Isopropyl-3-oxosuccinate (R01652). Non-enzymatic.

Melatonin biosynthesis, plants, tryptophan => serotonin => melatonin (module M00936, complete in this genome):
1. L-Tryptophan <=> Tryptamine. L-Tryptophan <=> Tryptamine + CO2 (R00685, EC 4.1.1.105, 4.1.1.28). Catalysed by aromatic-L-amino-acid/L-tryptophan decarboxylase: 109207292, 109241436.
2. Tryptamine <=> Serotonin. Tryptamine + [Reduced NADPH---hemoprotein reductase] + Oxygen <=> Serotonin + [Oxidized NADPH---hemoprotein reductase] + H2O (R12659, EC 1.14.14.186). Catalysed by tryptamine 5-hydroxylase: 109229895.
3. Serotonin <=> N-Acetylserotonin. Acetyl-CoA + Serotonin <=> CoA + N-Acetylserotonin (R02911, EC 2.3.1.87). Catalysed by aralkylamine N-acetyltransferase: 109215540, 109219467.
4. N-Acetylserotonin <=> Melatonin. S-Adenosyl-L-methionine + N-Acetylserotonin <=> S-Adenosyl-L-homocysteine + Melatonin (R03130, EC 2.1.1.4). Catalysed by caffeic acid 3-O-methyltransferase / acetylserotonin O-methyltransferase / flavone 3'-O-methyltransferase: 109207707, 109213341, 109214785, 109216530, 109225432, 109238560; acetylserotonin O-methyltransferase, plant: 109213467, 109218866.

Lutein biosynthesis, plants, lycopene => lutein (module M01040, complete in this genome):
1. Lycopene <=> delta-Carotene (R06963, EC 5.5.1.18). Catalysed by lycopene epsilon-cyclase: 109220074.
2. delta-Carotene <=> alpha-Carotene (R06962, EC 5.5.1.19). Catalysed by lycopene beta-cyclase: 109233173.
3. alpha-Carotene <=> Zeinoxanthin. alpha-Carotene + 2 Reduced ferredoxin + H+ + Oxygen <=> Zeinoxanthin + 2 Oxidized ferredoxin + H2O (R07530, EC 1.14.15.24, 1.14.-.-). Catalysed by beta-carotene 3-hydroxylase: 109212761, 109226400, 109227191; beta-ring hydroxylase: 109237636.
4. Zeinoxanthin <=> Lutein. Zeinoxanthin + [Reduced NADPH---hemoprotein reductase] + Oxygen <=> Lutein + [Oxidized NADPH---hemoprotein reductase] + H2O (R07531, EC 1.14.14.158). Catalysed by carotenoid epsilon hydroxylase: 109237187.

Xanthophyll cycle (module M01046, complete in this genome):
1. Violaxanthin <=> Antheraxanthin. Violaxanthin + Ascorbate <=> Antheraxanthin + Dehydroascorbate + H2O (R07178, EC 1.23.5.1). Catalysed by violaxanthin de-epoxidase: 109212333.
2. Antheraxanthin <=> Zeaxanthin. Antheraxanthin + Ascorbate <=> Zeaxanthin + Dehydroascorbate + H2O (R07179, EC 1.23.5.1). Catalysed by violaxanthin de-epoxidase: 109212333.
3. Zeaxanthin <=> Antheraxanthin. Zeaxanthin + 2 Reduced ferredoxin + 2 H+ + Oxygen <=> Antheraxanthin + 2 Oxidized ferredoxin + H2O (R06946, EC 1.14.15.21). Catalysed by zeaxanthin epoxidase: 109209776.
